Lysine biosynthesis in Alistipes sp. CHKCI003 (metagenomic species pangenome msp_0543c)
Subsystem of Gut microbiome atlas model msp_0543c, a genome-scale metabolic model of Alistipes sp. CHKCI003 (metagenomic species pangenome msp_0543c). It holds 14 reactions.
The model file names no subsystems; reactions are grouped by the subsystem or pathway that their identifiers have in BiGG, VMH, KEGG or MetaCyc, so a group may be only a fragment of its pathway.

- NADH + 2-Oxoglutarate + L-Lysine + H+ -> H2O + NAD + Saccharopine in the cytosol. N6-(L-1,3-Dicarboxypropyl)-L-lysine:NAD+ oxidoreductase (EC 1.5.1.7), no gene assigned.
- 2-Oxoglutarate + L-2-Aminoadipate <-> L-Glutamate + 2-Oxoadipate in the cytosol. L-2-Aminoadipate:2-oxoglutarate aminotransferase (EC 2.6.1.39), no gene assigned.
- 2-Oxoglutarate + N-acetyl-LL-2,6-diaminopimelate <-> L-Glutamate + L-2-Acetamido-6-oxopimelate in the cytosol. Acetyl-L,L-diaminopimelate aminotransferase (EC 2.6.1.-), no gene assigned.
- 2-Oxoglutarate + N-Succinyl-L-2,6-diaminopimelate <-> L-Glutamate + N-Succinyl-L-2-amino-6-oxopimelate in the cytosol. N-Succinyl-L-2,6-diaminoheptanedioate:2-ocoglytarate (EC 2.6.1.17), no gene assigned.
- CoA + N-Succinyl-L-2-amino-6-oxopimelate -> H2O + Succinyl-CoA + tetrahydrodipicolinate in the cytosol. Succinyl-CoA:2,3,4,5-tetrahydropyridine-2,6-dicarboxylate (EC 2.3.1.117), no gene assigned.
- NAD + tetrahydrodipicolinate <-> NADH + H+ + Dihydrodipicolinate in the cytosol. 2,3,4,5-Tetrahydrodipicolinate:NAD+ oxidoreductase (EC 1.3.1.26), no gene assigned.
- NADP + tetrahydrodipicolinate <-> NADPH + H+ + Dihydrodipicolinate in the cytosol. 2,3,4,5-Tetrahydrodipicolinate:NADP+ oxidoreductase (EC 1.3.1.26), no gene assigned.
- H2O + Acetyl-CoA + tetrahydrodipicolinate <-> CoA + L-2-Acetamido-6-oxopimelate in the cytosol. Acetyl-CoA:L-2,3,4,5-tetrahydrodipicolinate N2-acetyltransferase (EC 2.3.1.89), no gene assigned.
- H2O + N-acetyl-LL-2,6-diaminopimelate -> Acetate + LL-2,6-Diaminopimelate in the cytosol. N6-Acetyl-LL-2,6-diaminoheptanedioate amidohydrolase (EC 3.5.1.47), no gene assigned.
- H2O + N-Succinyl-L-2,6-diaminopimelate <-> Succinate + LL-2,6-Diaminopimelate in the cytosol. N-Succinyl-LL-2,6-diaminoheptanedioate amidohydrolase (EC 3.5.1.18), no gene assigned.
- LL-2,6-Diaminopimelate <-> meso-2,6-Diaminopimelate in the cytosol. LL-2,6-Diaminoheptanedioate 2-epimerase (EC 5.1.1.7), no gene assigned.
- ATP + meso-2,6-Diaminopimelate + UDP-N-acetylmuramoyl-L-alanyl-D-glutamate -> ADP + Phosphate + H+ + UDP-N-acetylmuramoyl-L-alanyl-D-gamma-glutamyl-meso-2-6-diaminopimelate in the cytosol. UDP-N-acetylmuramoyl-L-alanyl-D-glutamate:meso-2,6- (EC 6.3.2.13), no gene assigned.
- ATP + Ala-Ala + UDP-N-acetylmuramoyl-L-alanyl-D-gamma-glutamyl-meso-2-6-diaminopimelate -> ADP + Phosphate + H+ + UDP-N-acetylmuramoyl-L-alanyl-D-glutamyl-6-carboxy-L-lysyl-D-alanyl- D-alanine in the cytosol. UDP-N-acetylmuramoyl-L-alanyl-D-glutamyl-meso-2,6- (EC 6.3.2.10, 6.3.2.15), no gene assigned.
- 2-Oxoglutarate + LL-2,6-Diaminopimelate -> H2O + L-Glutamate + H+ + tetrahydrodipicolinate in the cytosol. LL-2,6-diaminoheptanedioate:2-oxoglutarate aminotransferase (EC 2.6.1.83), no gene assigned.